Pentose and glucuronate interconversions in Gardnerella vaginalis
Subsystem of 2702.525 (emmamglass/bacterialvaginosis_interactions), a genome-scale metabolic model of Gardnerella vaginalis. It holds 7 reactions and 7 genes.
The model file names no subsystems; reactions are grouped by the subsystem or pathway that their identifiers have in BiGG, VMH, KEGG or MetaCyc, so a group may be only a fragment of its pathway.
Gene identifiers with a prefix, such as est:DN752_12410, appear to be sequence matches in KEGG and can belong to other species.

- 2-Dehydro-3-deoxy-D-xylonate <=> Pyruvate + Glycolaldehyde in the cytosol. 2-Dehydro-3-Deoxy-D-Pentonate Glycolaldehyde-Lyase (Pyruvate-Forming) (EC 4.1.2.28), encoded by est:DN752_12410 or gvg:HMPREF0421_20691.
- alpha-D-Ribulose + ATP <=> ADP + H+ + D-Ribulose5-phosphate in the cytosol. ATP:D-ribulose 5-phosphotransferase (EC 2.7.1.16), encoded by lpl:lp_3556.
- alpha-L-Arabinose <=> L-Ribulose in the cytosol. L-Arabinose aldose-ketose-isomerase (EC 5.3.1.4), encoded by gvh:HMPREF9231_1181.
- L-Ribulose + ATP <=> L-ribulose-5-phosphate + ADP + H+ in the cytosol. ATP:L-ribulose 5-phosphotransferase (EC 2.7.1.16), encoded by lpl:lp_3556.
- L-ribulose-5-phosphate <=> D-Xylulose5-phosphate in the cytosol. L-ribulose-5-phosphate 4-epimerase (EC 5.1.3.4), encoded by gvg:HMPREF0421_20373.
- D-Lyxulose + ATP <=> ADP + H+ + D-Xylulose5-phosphate in the cytosol. Xylulokinase (EC 2.7.1.17), encoded by gvg:HMPREF0421_21244.
- UTP + Glucose-1-phosphate <=> PPi + UDP-glucose in the cytosol. GALU (EC 2.7.7.9), encoded by gvh:HMPREF9231_0746.

Genes: est:DN752_12410, gvg:HMPREF0421_20691, gvg:HMPREF0421_20373, lpl:lp_3556, gvh:HMPREF9231_1181, gvh:HMPREF9231_0746, gvg:HMPREF0421_21244